A KEGG organism pathway
Organism: Xanthomonas sp. GW (Prokaryotes > Bacteria > other Gammaproteobacteria > Xanthomonas)
Genes are placed on KEGG's reference pathway by orthology. The organism may not use every step.

Interactions and regulation (reference wiring, genes placed by orthology)
Key: -> activation, -| inhibition, => induced expression, =| repressed expression, --- binding, -+- dissociation, ..> indirect effect, -/- lost interaction, ... state change.
Orthophosphate is linked to HEP73_03305 [phoR] (relation type not given)
HEP73_03305 [phoR] -> phoB (phosphorylation)
phoB => HEP73_02849 [ALP]
Magnesium cation is linked to HEP73_04140 [phoQ] (relation type not given)
HEP73_04140 [phoQ] -> phoP (phosphorylation)
phoP => HEP73_00111 [phoN]
Polymyxin B is linked to HEP73_04140 [phoQ] (relation type not given)
Potassium cation is linked to envZ (relation type not given)
envZ -> HEP73_04165 [ompR] (phosphorylation)
creC -> creB (phosphorylation)
Potassium cation -> HEP73_03566 [kdpD]
HEP73_03566 [kdpD] -> HEP73_03565 [kdpE] (phosphorylation)
HEP73_03565 [kdpE] => HEP73_03569 [kdpA]; HEP73_03567 [kdpC]
HEP73_00876 [tctE] -> HEP73_00875 [tctD] (phosphorylation)

Genes
HEP73_03305: phosphate regulon sensor histidine kinase PhoR [K07636; EC 2.7.13.3]
phoB (HEP73_03304): two-component system regulatory protein [K07657]
HEP73_02849: alkaline phosphatase [K01077; EC 3.1.3.1]
HEP73_03000: alkaline phosphatase [K01113; EC 3.1.3.1]
[EC:3.1.3.1]
HEP73_00191: OmpA/MotB domain-containing protein [K02040]
HEP73_01620: phosphate ABC transporter substrate-binding protein PstS [K02040]
HEP73_01621: phosphate ABC transporter substrate-binding protein PstS [K02040]
HEP73_04140: two-component sensor histidine kinase [K07637; EC 2.7.13.3]
phoP (HEP73_04141): two-component system regulatory protein [K07660]
HEP73_00111: phosphatase PAP2 family protein [K09474; EC 3.1.3.2]
envZ (HEP73_04166): Osmolarity sensor protein EnvZ [K07638; EC 2.7.13.3]
HEP73_04165: DNA-binding response regulator [K07659]
HEP73_02985: peptidase S1 [K04771; EC 3.4.21.107]
creC (HEP73_01479): sensory histidine kinase CreC [K07641; EC 2.7.13.3]
creB (HEP73_01478): DNA-binding response regulator CreB [K07663]
HEP73_00552: efflux RND transporter periplasmic adaptor subunit [K07799]
HEP73_00550: rnd superfamily protein [K07788]
HEP73_00549: AcrB/AcrD/AcrF family protein [K07789]
HEP73_00433: efflux RND transporter periplasmic adaptor subunit [K18321]
HEP73_00434: multidrug efflux RND transporter permease subunit [K18322]
HEP73_00435: multidrug efflux system outer membrane protein [K18323]
HEP73_02308: flagellin [K02406]
fliA (HEP73_02351): RNA polymerase sigma factor FliA [K02405]
motC (HEP73_02355): flagellar motor protein [K02556]
motA (HEP73_03777): flagellar motor protein MotA [K02556]
HEP73_03566: sensor histidine kinase KdpD [K07646; EC 2.7.13.3]
HEP73_03565: DNA-binding response regulator [K07667]
HEP73_03569: potassium-transporting ATPase subunit KdpA [K01546]
HEP73_03568: K(+)-transporting ATPase subunit
HEP73_03567: potassium-transporting ATPase subunit KdpC [K01548]
HEP73_00876: sensor histidine kinase [K07649; EC 2.7.13.3]
HEP73_00875: DNA-binding response regulator [K07774]
HEP73_00509: heme
HEP73_00001: chromosomal replication initiator protein DnaA [K02313]
HEP73_03591: non-ribosomal peptide synthetase [K03367; EC 6.1.1.13]
HEP73_03592: hypothetical protein [K14188; EC 6.1.1.13]
HEP73_02908: bifunctional lysylphosphatidylglycerol flippase/synthetase MprF [K14205; EC 2.3.2.3]
HEP73_00541: D-alanyl-D-alanine dipeptidase [K08641; EC 3.4.13.22]
HEP73_03107: peptidase [K07260; EC 3.4.17.14]
HEP73_00720: DNA-binding response regulator [K08083]
HEP73_00360: ABC transporter ATP-binding protein [K09697; EC 7.2.2.4]
HEP73_00361: ABC transporter permease [K09696]
sirA (HEP73_02015): DNA-binding response regulator [K07689]
HEP73_02511: carbon storage regulator [K03563]
HEP73_01286: serine hydrolase [K01467; EC 3.5.2.6]

This pathway is Two-component system - Xanthomonas sp. GW.
KEGG pathway xag02020
Class: Environmental Information Processing > Signal transduction
